Aflatoxin biosynthesis in Yersinia pseudotuberculosis serotype I (strain IP32953)
Subsystem of Path2Models BMID000000141661, a genome-scale metabolic model of Yersinia pseudotuberculosis serotype I (strain IP32953). It holds 1 reaction and 4 genes.
The model assigns no subsystems; reactions are grouped by the KEGG pathway of their KEGG reaction, so a group may be only a fragment of its pathway. Arrows are two-way because the pipeline did not curate directions.

1. Acetyl-CoA:carbon-dioxide ligase (ADP-forming), EC 6.4.1.2
   H(+) + malonyl-CoA(5-) + ADP + phosphate <-> acetyl-CoA(4-) + ATP + bicarbonate  (intracellular)
   Genes: YPTB2616 or YPTB2987 or YPTB3571 or YPTB3572